Transport, Outer Membrane Porin in an organism or community that the file does not name (part 2 of 2)
Subsystem of iUMN146_1321 (pascalaldo/bigg_models_data), a genome-scale metabolic model of an organism or community that the file does not name. It holds 289 reactions and 7 genes.
The model file names no subsystems; reactions are grouped by the subsystem or pathway that their identifiers have in BiGG, VMH, KEGG or MetaCyc, so a group may be only a fragment of its pathway.

reaction | equation | compartment | EC | gene rule | PMID
H2O2tex: hydrogen peroxide transport via diffusion (external) | Hydrogen peroxide [extracellular space] ⇌ Hydrogen peroxide [periplasm] | several | - | UM146_16010 or UM146_12900 or UM146_10035 or UM146_05725 | -
H2Otex: H2O transport via diffusion (extracellular to periplasm) | H2O [extracellular space] ⇌ H2O [periplasm] | several | - | UM146_12790 or UM146_05725 or UM146_16010 or UM146_10180 or UM146_10035 or UM146_12900 (can also be spontaneous) | -
H2Stex: h2s transport via diffusion (extracellular to periplasm) | Hydrogen sulfide [extracellular space] ⇌ Hydrogen sulfide [periplasm] | several | - | UM146_16010 or UM146_12900 or UM146_10035 or UM146_05725 | -
H2tex: hydrogen transport via diffusion (extracellular to periplasm) | H2 [extracellular space] ⇌ H2 [periplasm] | several | - | UM146_16010 or UM146_12900 or UM146_10035 or UM146_05725 | -
HCINNMtex: 3-hydroxycinnamic acid transport via diffusion (extracellular to periplasm) | 3-hydroxycinnamic acid [extracellular space] ⇌ 3-hydroxycinnamic acid [periplasm] | several | - | UM146_16010 or UM146_12900 or UM146_10035 or UM146_05725 | -
HG2tex: mercury (Hg+2) transport via diffusion (extracellular to periplasm) | Hg2+ [extracellular space] ⇌ Hg2+ [periplasm] | several | - | UM146_16010 or UM146_12900 or UM146_10035 or UM146_05725 | -
HIStex: L-histidine transport via diffusion (extracellular to periplasm) | L-Histidine [extracellular space] ⇌ L-Histidine [periplasm] | several | - | UM146_16010 or UM146_12900 or UM146_10035 or UM146_05725 | -
HOMtex: L-homoserine transport via diffusion (extracellular to periplasm) | L-Homoserine [extracellular space] ⇌ L-Homoserine [periplasm] | several | - | UM146_16010 or UM146_12900 or UM146_10035 or UM146_05725 | -
HPPPNtex: 3-(3-hydroxyphenyl)propionate transport via diffusion (extracellular to periplasm) | 3-(3-hydroxy-phenyl)propionate [extracellular space] ⇌ 3-(3-hydroxy-phenyl)propionate [periplasm] | several | - | UM146_12900 or UM146_10035 or UM146_05725 or UM146_16010 | -
HXAtex: Hexanoate transport via diffusion (extracellular to periplasm) | Hexanoate (n-C6:0) [extracellular space] ⇌ Hexanoate (n-C6:0) [periplasm] | several | - | UM146_05725 or UM146_16010 or UM146_12900 or UM146_10035 | -
HYXNtex: Hypoxanthine transport via diffusion (extracellular to periplasm) | Hypoxanthine [extracellular space] ⇌ Hypoxanthine [periplasm] | several | - | UM146_16010 or UM146_12900 or UM146_10035 or UM146_05725 | -
Htex: proton transport via diffusion (extracellular to periplasm) | H+ [extracellular space] ⇌ H+ [periplasm] | several | - | UM146_12900 or UM146_10035 or UM146_05725 or UM146_16010 | -
IDONtex: L-idonate transport via diffusion (extracellular to periplasm) | L-Idonate [extracellular space] ⇌ L-Idonate [periplasm] | several | - | UM146_16010 or UM146_12900 or UM146_10035 or UM146_05725 | -
ILEtex: L-isoleucine transport via diffusion (extracellular to periplasm) | L-Isoleucine [extracellular space] ⇌ L-Isoleucine [periplasm] | several | - | UM146_16010 or UM146_12900 or UM146_10035 or UM146_05725 | -
IMPtex: IMP transport via diffusion (extracellular to periplasm) | IMP [extracellular space] ⇌ IMP [periplasm] | several | - | UM146_16010 or UM146_12900 or UM146_10035 or UM146_05725 | -
INDOLEtex: Indole transport via diffusion (extracellular to periplasm) | Indole [extracellular space] ⇌ Indole [periplasm] | several | - | UM146_16010 or UM146_12900 or UM146_10035 or UM146_05725 | -
INSTtex: inositol transport via diffusion (extracellular to periplasm) | myo-Inositol [extracellular space] ⇌ myo-Inositol [periplasm] | several | - | UM146_16010 or UM146_12900 or UM146_10035 or UM146_05725 | -
ISETACtex: isethionate transport via diffusion (extracellular to periplasm) | Isethionic acid [extracellular space] ⇌ Isethionic acid [periplasm] | several | - | UM146_16010 or UM146_12900 or UM146_10035 or UM146_05725 | -
Ktex: potassium transport via diffusion (extracellular to periplasm) | potassium [extracellular space] ⇌ potassium [periplasm] | several | - | UM146_16010 or UM146_12900 or UM146_10035 or UM146_05725 | -
LALADGLUtex: L-alanyl-D-glutamate transport via diffusion (extracellular to periplasm) | L-alanine-D-glutamate [extracellular space] ⇌ L-alanine-D-glutamate [periplasm] | several | - | UM146_05725 or UM146_10035 or UM146_16010 or UM146_12900 | -
LALALGLUtex: L-alanyl-L-glutamate transport via diffusion (extracellular to periplasm) | L-alanine-L-glutamate [extracellular space] ⇌ L-alanine-L-glutamate [periplasm] | several | - | UM146_05725 or UM146_10035 or UM146_16010 or UM146_12900 | -
LCTStex: Lactose transport via diffusion (extracellular to periplasm) | Lactose [extracellular space] ⇌ Lactose [periplasm] | several | - | UM146_16010 or UM146_12900 or UM146_10035 or UM146_05725 | -
LEUtex: L-leucine transport via diffusion (extracellular to periplasm) | L-Leucine [extracellular space] ⇌ L-Leucine [periplasm] | several | - | UM146_16010 or UM146_12900 or UM146_10035 or UM146_05725 | -
LIPOtex: lipoate transport via diffusion (extracellular to periplasm) | Lipoate [extracellular space] ⇌ Lipoate [periplasm] | several | - | UM146_10035 or UM146_05725 or UM146_12900 or UM146_16010 | -
LYStex: L-lysine transport via diffusion (extracellular to periplasm) | L-Lysine [extracellular space] ⇌ L-Lysine [periplasm] | several | - | UM146_16010 or UM146_12900 or UM146_10035 or UM146_05725 | -
LYXtex: L-Lyxose transport via diffusion (extracellular to periplasm) | L-Lyxose [extracellular space] ⇌ L-Lyxose [periplasm] | several | - | UM146_16010 or UM146_12900 or UM146_10035 or UM146_05725 | -
MALDtex: D-Malate transport via diffusion (extracellular to periplasm) | D-Malate [extracellular space] ⇌ D-Malate [periplasm] | several | - | UM146_05725 or UM146_10035 or UM146_16010 or UM146_12900 | -
MALtex: Malate transport via diffusion (extracellular to periplasm) | L-Malate [extracellular space] ⇌ L-Malate [periplasm] | several | - | UM146_16010 or UM146_12900 or UM146_10035 or UM146_05725 | -
MAN6Ptex: Mannose 6-phosphate transport via diffusion (extracellular to periplasm) | D-Mannose 6-phosphate [extracellular space] ⇌ D-Mannose 6-phosphate [periplasm] | several | - | UM146_16010 or UM146_12900 or UM146_10035 or UM146_05725 | -
MANGLYCtex: 2-O-alpha-mannosyl-D-glycerate transport via diffusion (extracellular to periplasm) | 2(alpha-D-Mannosyl)-D-glycerate [extracellular space] ⇌ 2(alpha-D-Mannosyl)-D-glycerate [periplasm] | several | - | UM146_16010 or UM146_12900 or UM146_10035 or UM146_05725 | -
MANtex: D-mannose transport via diffusion (extracellular to periplasm) | D-Mannose [extracellular space] ⇌ D-Mannose [periplasm] | several | - | UM146_16010 or UM146_12900 or UM146_10035 or UM146_05725 | -
MELIBtex: melibiose transport via diffusion (extracellular to periplasm) | Melibiose [extracellular space] ⇌ Melibiose [periplasm] | several | - | UM146_16010 or UM146_12900 or UM146_10035 or UM146_05725 | -
MEOHtex: Methanol transport via diffusion (extracellular to periplasm) | Methanol [extracellular space] ⇌ Methanol [periplasm] | several | - | UM146_10035 or UM146_12900 or UM146_05725 or UM146_16010 | -
METDtex: D-methionine transport via diffusion (extracellular to periplasm) | D-Methionine [extracellular space] ⇌ D-Methionine [periplasm] | several | - | UM146_16010 or UM146_12900 or UM146_10035 or UM146_05725 | -
METSOX1tex: L-methionine S-oxide diffusion (extracellular) | L-Methionine Sulfoxide [extracellular space] ⇌ L-Methionine Sulfoxide [periplasm] | several | - | UM146_16010 or UM146_12900 or UM146_10035 or UM146_05725 | -
METSOX2tex: L-methionine R-oxide diffusion (extracellular) | L-methionine-R-sulfoxide [extracellular space] ⇌ L-methionine-R-sulfoxide [periplasm] | several | - | UM146_16010 or UM146_12900 or UM146_10035 or UM146_05725 | -
METtex: L-methionine transport via diffusion (extracellular to periplasm) | L-Methionine [extracellular space] ⇌ L-Methionine [periplasm] | several | - | UM146_16010 or UM146_12900 or UM146_10035 or UM146_05725 | -
MG2tex: magnesium (Mg+2) transport via diffusion (extracellular to periplasm) | magnesium [extracellular space] ⇌ magnesium [periplasm] | several | - | UM146_16010 or UM146_12900 or UM146_10035 or UM146_05725 | -
MINCYCtex: Minocycline transport via diffusion (extracellular to periplasm) | minocycline [extracellular space] ⇌ minocycline [periplasm] | several | - | UM146_10035 or UM146_05725 or UM146_12900 or UM146_16010 | -
MMETtex: S-methyl-L-methionine transport via diffusion (extracellular to periplasm) | S-Methyl-L-methionine [extracellular space] ⇌ S-Methyl-L-methionine [periplasm] | several | - | UM146_16010 or UM146_12900 or UM146_10035 or UM146_05725 | -
MNLtex: mannitol transport via diffusion (extracellular to periplasm) | D-Mannitol [extracellular space] ⇌ D-Mannitol [periplasm] | several | - | UM146_16010 or UM146_12900 or UM146_10035 or UM146_05725 | -
MNtex: Manganese (Mn+2) transport via diffusion (extracellular to periplasm) | Mn2+ [extracellular space] ⇌ Mn2+ [periplasm] | several | - | UM146_16010 or UM146_12900 or UM146_10035 or UM146_05725 | -
MOBDtex: molybdate transport via diffusion (extracellular to periplasm) | Molybdate [extracellular space] ⇌ Molybdate [periplasm] | several | - | UM146_16010 or UM146_12900 or UM146_10035 or UM146_05725 | -
MSO3tex: methanesulfonate transport via diffusion (extracellular to periplasm) | methanesulfonate [extracellular space] ⇌ methanesulfonate [periplasm] | several | - | UM146_16010 or UM146_12900 or UM146_10035 or UM146_05725 | -
N2Otex: nitrious oxide transport via diffusion (extracellular to periplasm) | Nitrous oxide [extracellular space] ⇌ Nitrous oxide [periplasm] | several | - | UM146_16010 or UM146_12900 or UM146_10035 or UM146_05725 | -
NACtex: Nicotinic acid transport via diffusion (extracellular to periplasm) | Nicotinate [extracellular space] ⇌ Nicotinate [periplasm] | several | - | UM146_16010 or UM146_12900 or UM146_10035 or UM146_05725 | -
NAtex: sodium transport via diffusion (extracellular to periplasm) | Sodium [extracellular space] ⇌ Sodium [periplasm] | several | - | UM146_16010 or UM146_12900 or UM146_10035 or UM146_05725 | -
NH4tex: ammonia transport via diffusion (extracellular to periplasm) | Ammonium [extracellular space] ⇌ Ammonium [periplasm] | several | - | UM146_16010 or UM146_12900 or UM146_10035 or UM146_05725 | -
NI2tex: nickel transport via diffusion (extracellular to periplasm) | nickel [extracellular space] ⇌ nickel [periplasm] | several | - | UM146_16010 or UM146_12900 or UM146_10035 or UM146_05725 | -
NMNtex: NMN transport via diffusion (extracellular to periplasm) | NMN [extracellular space] ⇌ NMN [periplasm] | several | - | UM146_16010 or UM146_12900 or UM146_10035 or UM146_05725 | -
NO2tex: nitrite transport via diffusion (extracellular to periplasm) | Nitrite [extracellular space] ⇌ Nitrite [periplasm] | several | - | UM146_16010 or UM146_12900 or UM146_10035 or UM146_05725 | -
NO3tex: nitrate transport via diffusion (extracellular to periplasm) | Nitrate [extracellular space] ⇌ Nitrate [periplasm] | several | - | UM146_10035 or UM146_16010 or UM146_12900 or UM146_05725 | -
NOtex: nitric oxide transport via diffusion (extracellular to periplasm) | Nitric oxide [extracellular space] ⇌ Nitric oxide [periplasm] | several | - | UM146_16010 or UM146_12900 or UM146_10035 or UM146_05725 | -
O2Stex: superoxide anion transport via diffusion (extracellular to periplasm) | Superoxide anion [extracellular space] ⇌ Superoxide anion [periplasm] | several | - | UM146_10035 or UM146_05725 or UM146_16010 or UM146_12900 | -
O2tex: oxygen transport via diffusion (extracellular to periplasm) | O2 [extracellular space] ⇌ O2 [periplasm] | several | - | UM146_16010 or UM146_12900 or UM146_10035 or UM146_05725 | -
OCTAtex: Octanoate transport via diffusion (extracellular to periplasm) | octanoate (n-C8:0) [extracellular space] ⇌ octanoate (n-C8:0) [periplasm] | several | - | UM146_16010 or UM146_12900 or UM146_10035 or UM146_05725 | -
ORNtex: ornithine transport via diffusion (extracellular to periplasm) | Ornithine [extracellular space] ⇌ Ornithine [periplasm] | several | - | UM146_16010 or UM146_12900 or UM146_10035 or UM146_05725 | -
OROTtex: Orotate transport via diffusion (extracellular to periplasm) | Orotate [extracellular space] ⇌ Orotate [periplasm] | several | - | UM146_05725 or UM146_10035 or UM146_12900 or UM146_16010 | -
PACALDtex: phenethylacetaldehyde transport via diffusion (extracellular to periplasm) | Phenylacetaldehyde [extracellular space] ⇌ Phenylacetaldehyde [periplasm] | several | - | UM146_16010 or UM146_12900 or UM146_10035 or UM146_05725 | -
PEAMNtex: phenethylamine transport via diffusion (extracellular to periplasm) | Phenethylamine [extracellular space] ⇌ Phenethylamine [periplasm] | several | - | UM146_16010 or UM146_12900 or UM146_10035 or UM146_05725 | -
PHEtex: L-phenylalanine transport via diffusion (extracellular to periplasm) | L-Phenylalanine [extracellular space] ⇌ L-Phenylalanine [periplasm] | several | - | UM146_16010 or UM146_12900 or UM146_10035 or UM146_05725 | -
PItex: phosphate transport via diffusion (extracellular to periplasm) | Phosphate [extracellular space] ⇌ Phosphate [periplasm] | several | - | UM146_16010 or UM146_12900 or UM146_10035 or UM146_05725 | -
PNTOtex: Pantothenate transport via diffusion (extracellular to periplasm) | (R)-Pantothenate [extracellular space] ⇌ (R)-Pantothenate [periplasm] | several | - | UM146_16010 or UM146_12900 or UM146_10035 or UM146_05725 | -
PPALtex: propanal transport via diffusion (extracellular to periplasm) | Propanal [extracellular space] ⇌ Propanal [periplasm] | several | - | UM146_16010 or UM146_12900 or UM146_10035 or UM146_05725 | -
PPAtex: propionate transport via diffusion | Propionate (n-C3:0) [extracellular space] ⇌ Propionate (n-C3:0) [periplasm] | several | - | UM146_10035 or UM146_12900 or UM146_05725 or UM146_16010 | -
PPPNtex: 3-phenylpropionate transport via diffusion (extracellular to periplasm) | Phenylpropanoate [extracellular space] ⇌ Phenylpropanoate [periplasm] | several | - | UM146_16010 or UM146_12900 or UM146_10035 or UM146_05725 | -
PPTtex: Phosphonate transport via diffusion (extracellular to periplasm) | Phosphonate [extracellular space] ⇌ Phosphonate [periplasm] | several | - | UM146_16010 or UM146_12900 or UM146_10035 or UM146_05725 | -
PROGLYtex: L-Prolinylglycine transport via diffusion (extracellular to periplasm) | L-Prolinylglycine [extracellular space] ⇌ L-Prolinylglycine [periplasm] | several | - | UM146_16010 or UM146_12900 or UM146_10035 or UM146_05725 | -
PROtex: L-proline transport via diffusion (extracellular to periplasm) | L-Proline [extracellular space] ⇌ L-Proline [periplasm] | several | - | UM146_10035 or UM146_05725 or UM146_16010 or UM146_12900 | -
PSCLYStex: psicoselysine transporter via diffusion (extracellular) | psicoselysine [extracellular space] ⇌ psicoselysine [periplasm] | several | - | UM146_05725 or UM146_10035 or UM146_16010 or UM146_12900 | -
PSERtex: phospho-L-serine transport via diffusion (extracellular to periplasm) | O-Phospho-L-serine [extracellular space] ⇌ O-Phospho-L-serine [periplasm] | several | - | UM146_16010 or UM146_12900 or UM146_10035 or UM146_05725 | -
PTRCtex: putrescine transport via diffusion (extracellular to periplasm) | Putrescine [extracellular space] ⇌ Putrescine [periplasm] | several | - | UM146_16010 or UM146_12900 or UM146_10035 or UM146_05725 | -
PYDAMtex: pyridoxamine transport via diffusion (extracellular) | Pyridoxamine [extracellular space] ⇌ Pyridoxamine [periplasm] | several | - | UM146_05725 or UM146_12900 or UM146_10035 or UM146_16010 | -
PYDXNtex: pyridoxine transport via diffusion (extracellular) | Pyridoxine [extracellular space] ⇌ Pyridoxine [periplasm] | several | - | UM146_05725 or UM146_12900 or UM146_10035 or UM146_16010 | -
PYDXtex: pyridoxal transport via diffusion (extracellular) | Pyridoxal [extracellular space] ⇌ Pyridoxal [periplasm] | several | - | UM146_05725 or UM146_12900 or UM146_10035 or UM146_16010 | -
PYRtex: pyruvate transport via diffusion (extracellular to periplasm) | Pyruvate [extracellular space] ⇌ Pyruvate [periplasm] | several | - | UM146_16010 or UM146_12900 or UM146_10035 or UM146_05725 | -
QUIN2tex: Quinate transport via diffusion (extracellular to periplasm) | Quinate [extracellular space] ⇌ Quinate [periplasm] | several | - | UM146_05725 or UM146_10035 or UM146_16010 or UM146_12900 | -
R5Ptex: Ribose 5-phosphate transport via diffusion (extracellular to periplasm) | alpha-D-Ribose 5-phosphate [extracellular space] ⇌ alpha-D-Ribose 5-phosphate [periplasm] | several | - | UM146_16010 or UM146_12900 or UM146_10035 or UM146_05725 | -
RIBtex: ribose transport via diffusion (extracellular to periplasm) | D-Ribose [extracellular space] ⇌ D-Ribose [periplasm] | several | - | UM146_16010 or UM146_12900 or UM146_10035 or UM146_05725 | -
RMNtex: L-rhamnose transport via diffusion (extracellular to periplasm) | L-Rhamnose [extracellular space] ⇌ L-Rhamnose [periplasm] | several | - | UM146_05725 or UM146_16010 or UM146_12900 or UM146_10035 | -
SBTtex: D-sorbitol transport via diffusion (extracellular to periplasm) | D-Sorbitol [extracellular space] ⇌ D-Sorbitol [periplasm] | several | - | UM146_16010 or UM146_12900 or UM146_10035 or UM146_05725 | -
SELtex: selenate transport via diffusion (extracellular to periplasm) | Selenate [extracellular space] ⇌ Selenate [periplasm] | several | - | UM146_10035 or UM146_12900 or UM146_05725 or UM146_16010 | -
SERtex: L-serine transport via diffusion (extracellular to periplasm) | L-Serine [extracellular space] ⇌ L-Serine [periplasm] | several | - | UM146_16010 or UM146_12900 or UM146_10035 or UM146_05725 | -
SKMtex: shikimate transport via diffusion (extracellular to periplasm) | Shikimate [extracellular space] ⇌ Shikimate [periplasm] | several | - | UM146_16010 or UM146_12900 or UM146_10035 or UM146_05725 | -
SLNTtex: selenite transport via diffusion (extracellular to periplasm) | selenite [extracellular space] ⇌ selenite [periplasm] | several | - | UM146_10035 or UM146_12900 or UM146_05725 or UM146_16010 | -
SO2tex: SO2 transport via diffusion (extracellular to periplasm) | sulfur dioxide [extracellular space] ⇌ sulfur dioxide [periplasm] | several | - | UM146_16010 or UM146_12900 or UM146_10035 or UM146_05725 | -
SO3tex: sulfite transport via diffusion (extracellular to periplasm) | Sulfite [extracellular space] ⇌ Sulfite [periplasm] | several | - | UM146_16010 or UM146_12900 or UM146_10035 or UM146_05725 | -
SO4tex: sulfate transport via diffusion (extracellular to periplasm) | Sulfate [extracellular space] ⇌ Sulfate [periplasm] | several | - | UM146_16010 or UM146_12900 or UM146_10035 or UM146_05725 | -
SPMDtex: spermidine transport via diffusion (extracellular to periplasm) | Spermidine [extracellular space] ⇌ Spermidine [periplasm] | several | - | UM146_16010 or UM146_12900 or UM146_10035 or UM146_05725 | -
SUCCtex: succinate transport via diffusion (extracellular to periplasm) | Succinate [extracellular space] ⇌ Succinate [periplasm] | several | - | UM146_16010 or UM146_12900 or UM146_10035 or UM146_05725 | -
SUCRtex: sucrose transport transport via diffusion (extracellular to periplasm) | Sucrose [extracellular space] ⇌ Sucrose [periplasm] | several | - | UM146_16010 or UM146_12900 or UM146_10035 or UM146_05725 | -
SULFACtex: sulfoaceate transport via diffusion (extracellular to periplasm) | sulfoacetate [extracellular space] ⇌ sulfoacetate [periplasm] | several | - | UM146_10035 or UM146_05725 or UM146_16010 or UM146_12900 | -
TARTRDtex: D-tartrate transport via diffusion (extracellular to periplasm) | D-tartrate [extracellular space] ⇌ D-tartrate [periplasm] | several | - | UM146_10035 or UM146_05725 or UM146_16010 or UM146_12900 | -
TARTRtex: Tartrate transport via diffusion (extracellular to periplasm) | L-tartrate [extracellular space] ⇌ L-tartrate [periplasm] | several | - | UM146_16010 or UM146_12900 or UM146_10035 or UM146_05725 | -
TAURtex: taurine transport via diffusion (extracellular to periplasm) | Taurine [extracellular space] ⇌ Taurine [periplasm] | several | - | UM146_16010 or UM146_12900 or UM146_10035 or UM146_05725 | -
TCYNTtex: Thiocyanate transport via diffusion (extracellular to periplasm) | Thiocyanate [extracellular space] ⇌ Thiocyanate [periplasm] | several | - | UM146_16010 or UM146_12900 or UM146_10035 or UM146_05725 | -
THMDtex: thymidine transport via diffusion (extracellular to periplasm) | Thymidine [extracellular space] ⇌ Thymidine [periplasm] | several | - | UM146_16010 or UM146_12900 or UM146_10035 or UM146_05725 | -
THMtex: Thiamine transport via diffusion (extracellular to periplasm) | Thiamin [extracellular space] ⇌ Thiamin [periplasm] | several | - | UM146_16010 or UM146_12900 or UM146_10035 or UM146_05725 | -
THRPtex: phospho-L-threonine transport via diffusion (extracellular to periplasm) | L-Threonine O-3-phosphate [extracellular space] ⇌ L-Threonine O-3-phosphate [periplasm] | several | - | UM146_16010 or UM146_12900 or UM146_10035 or UM146_05725 | -
THRtex: L-threonine transport via diffusion (extracellular to periplasm) | L-Threonine [extracellular space] ⇌ L-Threonine [periplasm] | several | - | UM146_16010 or UM146_12900 or UM146_10035 or UM146_05725 | -
THYMtex: thymine transport via diffusion (extracellular to periplasm) | Thymine [extracellular space] ⇌ Thymine [periplasm] | several | - | UM146_12900 or UM146_10035 or UM146_05725 or UM146_16010 | -
TMAOtex: Trimethylamine N-oxide transport via diffusion (extracellular to periplasm) | Trimethylamine N-oxide [extracellular space] ⇌ Trimethylamine N-oxide [periplasm] | several | - | UM146_16010 or UM146_12900 or UM146_10035 or UM146_05725 | -
TMAtex: Trimethylamine transport via diffusion (extracellular to periplasm) | trimethylamine [extracellular space] ⇌ trimethylamine [periplasm] | several | - | UM146_16010 or UM146_12900 or UM146_10035 or UM146_05725 | -
TREtex: trehalose transport via diffusion (extracellular to periplasm) | Trehalose [extracellular space] ⇌ Trehalose [periplasm] | several | - | UM146_16010 or UM146_12900 or UM146_10035 or UM146_05725 | -
TRPtex: L-tryptophan transport via diffusion (extracellular to periplasm) | L-Tryptophan [extracellular space] ⇌ L-Tryptophan [periplasm] | several | - | UM146_16010 or UM146_12900 or UM146_10035 or UM146_05725 | -
TSULtex: thiosulfate transport via diffusion (extracellular to periplasm) | Thiosulfate [extracellular space] ⇌ Thiosulfate [periplasm] | several | - | UM146_16010 or UM146_12900 or UM146_10035 or UM146_05725 | -
TTRCYCtex: Tetracycline transport via diffusion (extracellular to periplasm) | tetracycline [extracellular space] ⇌ tetracycline [periplasm] | several | - | UM146_10035 or UM146_05725 or UM146_12900 or UM146_16010 | -
TUNGStex: tungstate transport via diffusion (extracellular to periplasm) | tungstate [extracellular space] ⇌ tungstate [periplasm] | several | - | UM146_05725 or UM146_10035 or UM146_16010 or UM146_12900 | -
TYMtex: tyramine transport via diffusion (extracellular to periplasm) | Tyramine [extracellular space] ⇌ Tyramine [periplasm] | several | - | UM146_16010 or UM146_12900 or UM146_10035 or UM146_05725 | -
TYRPtex: phopho-L-tyrosine transport via diffusion (extracellular to periplasm) | Phosphotyrosine [extracellular space] ⇌ Phosphotyrosine [periplasm] | several | - | UM146_05725 or UM146_16010 or UM146_12900 or UM146_10035 | -
TYRtex: L-tyrosine transport via diffusion (extracellular to periplasm) | L-Tyrosine [extracellular space] ⇌ L-Tyrosine [periplasm] | several | - | UM146_16010 or UM146_12900 or UM146_10035 or UM146_05725 | -
UACGAMtex: UDP-N-acetyl-D-glucosamine transport via diffusion (extracellular to periplasm) | UDP-N-acetyl-D-glucosamine [extracellular space] ⇌ UDP-N-acetyl-D-glucosamine [periplasm] | several | - | UM146_16010 or UM146_12900 or UM146_10035 or UM146_05725 | -
UDPACGALtex: UDP-N-acetyl-D-galactosamine transport via diffusion (extracellular to periplasm) | UDP-N-acetyl-D-galactosamine [extracellular space] ⇌ UDP-N-acetyl-D-galactosamine [periplasm] | several | - | UM146_16010 or UM146_12900 or UM146_10035 or UM146_05725 | -
UDPGALtex: UDPgalactose transport via diffusion (extracellular to periplasm) | UDPgalactose [extracellular space] ⇌ UDPgalactose [periplasm] | several | - | UM146_16010 or UM146_12900 or UM146_10035 or UM146_05725 | -
UDPGLCURtex: UDP-D-glucuronate transport via diffusion (extracellular to periplasm) | UDP-D-glucuronate [extracellular space] ⇌ UDP-D-glucuronate [periplasm] | several | - | UM146_16010 or UM146_12900 or UM146_10035 or UM146_05725 | -
UDPGtex: UDPglucose transport via diffusion (extracellular to periplasm) | UDPglucose [extracellular space] ⇌ UDPglucose [periplasm] | several | - | UM146_16010 or UM146_12900 or UM146_10035 or UM146_05725 | -
UMPtex: UMP transport via diffusion (extracellular to periplasm) | UMP [extracellular space] ⇌ UMP [periplasm] | several | - | UM146_12900 or UM146_10035 or UM146_05725 or UM146_16010 | -
URAtex: uracil transport via diffusion (extracellular to periplasm) | Uracil [extracellular space] ⇌ Uracil [periplasm] | several | - | UM146_16010 or UM146_12900 or UM146_10035 or UM146_05725 | -
UREAtex: Urea transport via diffusion (extracellular to periplasm) | Urea [extracellular space] ⇌ Urea [periplasm] | several | - | UM146_16010 or UM146_12900 or UM146_10035 or UM146_05725 | -
VALtex: L-valine transport via diffusion (extracellular to periplasm) | L-Valine [extracellular space] ⇌ L-Valine [periplasm] | several | - | UM146_16010 or UM146_12900 or UM146_10035 or UM146_05725 | -
XANtex: xanthine transport via diffusion (extracellular to periplasm) | Xanthine [extracellular space] ⇌ Xanthine [periplasm] | several | - | UM146_16010 or UM146_12900 or UM146_10035 or UM146_05725 | -
XMPtex: XMP transport via diffusion (extracellular to periplasm) | Xanthosine 5'-phosphate [extracellular space] ⇌ Xanthosine 5'-phosphate [periplasm] | several | - | UM146_16010 or UM146_12900 or UM146_10035 or UM146_05725 | -
XTSNtex: xanthosine transport via diffusion (extracellular to periplasm) | Xanthosine [extracellular space] ⇌ Xanthosine [periplasm] | several | - | UM146_16010 or UM146_12900 or UM146_10035 or UM146_05725 | -
XYLUtex: L-xylulose transport via diffusion (extracellular to periplasm) | L-Xylulose [extracellular space] ⇌ L-Xylulose [periplasm] | several | - | UM146_16010 or UM146_12900 or UM146_10035 or UM146_05725 | -
XYLtex: D-xylose transport via diffusion (extracellular to periplasm) | D-Xylose [extracellular space] ⇌ D-Xylose [periplasm] | several | - | UM146_16010 or UM146_12900 or UM146_10035 or UM146_05725 | -
Zn2tex: zinc (Zn+2) transport via diffusion (extracellular to periplasm) | Zinc [extracellular space] ⇌ Zinc [periplasm] | several | - | UM146_16010 or UM146_12900 or UM146_10035 or UM146_05725 | -
DRIBtex: deoxyribose transport via diffusion extracellular to periplasm | 2-Deoxy-D-ribose [extracellular space] ⇌ 2-Deoxy-D-ribose [periplasm] | several | - | UM146_16010 or UM146_10035 or UM146_05725 | -
3PGtex: 3 Phospho D glycerate transport via diffusion extracellular to periplasm | 3-Phospho-D-glycerate [extracellular space] ⇌ 3-Phospho-D-glycerate [periplasm] | several | - | UM146_16010 or UM146_10035 or UM146_05725 | -
SALCHSXtex: Salmochelin SX via diffusion extracellular to periplasm | Salmochelin-SX [extracellular space] ⇌ Salmochelin-SX [periplasm] | several | - | UM146_16010 or UM146_10035 or UM146_05725 | -
ICITtex: citrate transport via diffusion extracellular to periplasm | Isocitrate [extracellular space] ⇌ Isocitrate [periplasm] | several | - | UM146_16010 or UM146_10035 or UM146_05725 | -
CYSItex: L cystine transport via diffusion extracellular to periplasm | L-Cystine [extracellular space] ⇌ L-Cystine [periplasm] | several | - | UM146_16010 or UM146_10035 or UM146_05725 | -
OAAtex: Oxaloacetate transport via diffusion extracellular to periplasm | Oxaloacetate [extracellular space] ⇌ Oxaloacetate [periplasm] | several | 5.3.2.2 | UM146_10035 or UM146_16010 or UM146_05725 | -
TETtex: Tetrathionate transport via diffusion extracellular to periplasm | Tetrathionate [extracellular space] ⇌ Tetrathionate [periplasm] | several | - | UM146_16010 or UM146_10035 or UM146_05725 | -
TAGtex: D Tagatose transport via diffusion extracellular to periplasm | D-Tagatose [extracellular space] ⇌ D-Tagatose [periplasm] | several | - | UM146_16010 or UM146_10035 or UM146_05725 | -
ACONCtex: cisaconitat transport via diffusion extracellular to periplasm | cis-Aconitate [extracellular space] ⇌ cis-Aconitate [periplasm] | several | - | UM146_16010 or UM146_10035 or UM146_05725 | -
AIRStex: Aminoimidazole riboside transport via diffusion extracellular to periplasm | Aminoimidazole-riboside [extracellular space] ⇌ Aminoimidazole-riboside [periplasm] | several | - | UM146_16010 or UM146_10035 or UM146_05725 | -
AEPtex: AEP transport via diffusion extracellular to periplasm | 2-Aminoethylphosphonate [extracellular space] ⇌ 2-Aminoethylphosphonate [periplasm] | several | - | UM146_16010 or UM146_10035 or UM146_05725 | -
2PGtex: D Glycerate 2 phosphate transport via diffusion extracellular to periplasm | D-Glycerate-2-phosphate [extracellular space] ⇌ D-Glycerate-2-phosphate [periplasm] | several | - | UM146_16010 or UM146_10035 or UM146_05725 | -
FOAMtex: Formamide transport via diffusion extracellular to periplasm | Formamide [extracellular space] ⇌ Formamide [periplasm] | several | - | UM146_16010 or UM146_10035 or UM146_05725 | -
CLBtex: cellobiose transport transport via diffusion extracellular to periplasm | cellobiose [extracellular space] ⇌ Cellobiose [periplasm] | several | - | UM146_16010 or UM146_12900 or UM146_10035 or UM146_05725 | -
CLBtpp: cellobiose transport via permease | Cellobiose [periplasm] → Cellobiose [cytosol] | several | - | UM146_09350 | -
3hoxpactex: 3 hydroxyphenylacetic acid transport via diffusion extracellular to periplasm | 3 Hydroxyphenylacetic acid [extracellular space] ⇌ 3 Hydroxyphenylacetic acid [periplasm] | several | - | UM146_16010 or UM146_12900 or UM146_10035 or UM146_05725 | -
GALAMtex: D Galactosamine transport transport via diffusion extracellular to periplasm | D Galactosamine [extracellular space] ⇌ D Galactosamine [periplasm] | several | - | UM146_16010 or UM146_12900 or UM146_10035 or UM146_05725 | -
SALCNtex: Salicin transport transport via diffusion extracellular to periplasm | Salicin [extracellular space] ⇌ Salicin [periplasm] | several | - | UM146_16010 or UM146_12900 or UM146_10035 or UM146_05725 | -
SALCtpp: Salicin transport via permease | Salicin [periplasm] → Salicin [cytosol] | several | - | UM146_09350 | -
RAFFtex: raffinose transport transport via diffusion extracellular to periplasm | Raffinose [extracellular space] ⇌ Raffinose [periplasm] | several | - | UM146_16010 or UM146_12900 or UM146_10035 or UM146_05725 | -
DARBtex: D-arabinose transport via diffusion (extracellular to periplasm) | D-Arabinose [extracellular space] ⇌ D-Arabinose [periplasm] | several | - | UM146_16010 or UM146_12900 or UM146_10035 or UM146_05725 | -